One subsystem of AGORA2 Salmonella enterica subsp enterica serovar Enteritidis str CDC 2010K 1445, a genome-scale metabolic model of Salmonella enterica subsp enterica serovar Enteritidis str CDC 2010K 1445, version 2.01: 15 reactions and 12 genes.

reaction | equation | compartment | EC | gene rule | PMID
4-hydroxy-tetrahydrodipicolinate synthase | L-Aspartate 4-semialdehyde + Pyruvate <=> 4-hydroxy-tetrahydrodipicolinate + H2O + H+ | cytosol | - | 886717.3.3072.peg | -
4-hydroxy-tetrahydrodipicolinate reductase | 4-hydroxy-tetrahydrodipicolinate + H+ + NADH <=> H2O + NAD+ + 2,3,4,5-Tetrahydrodipicolinate | cytosol | - | 886717.3.3152.peg | -
tetrahydrodipicolinate succinylase | H2O + Succinyl-CoA + 2,3,4,5-Tetrahydrodipicolinate => CoA + N-Succinyl-2-L-amino-6-oxoheptanedioate | cytosol | 2.3.1.117 | 886717.3.3318.peg | -
succinyldiaminopimelate transaminase | 2-Oxoglutarate + N-Succinyl-LL-2,6-diaminoheptanedioate <=> L-glutamate + N-Succinyl-2-L-amino-6-oxoheptanedioate | cytosol | 2.6.1.17 | 886717.3.796_8.peg | -
5-aminopentanoate:2-oxoglutarate aminotransferase | 5-Aminopentanoate + 2-Oxoglutarate <=> L-glutamate + 5-Oxopentanoate | cytosol | 2.6.1.48 | - | -
glutarate-semialdehyde:NAD+ oxidoreductase | H2O + NAD+ + 5-Oxopentanoate <=> Glutarate + 2 H+ + NADH | cytosol | 1.2.1.20 | - | -
glutaryl-CoA synthetase | ATP + CoA + Glutarate => ADP + glutaryl-CoA(5-) + phosphate | cytosol | 6.2.1.6 | - | -
N-acetyl-L,L-diaminopimelate deacetylase | H2O + N6-Acetyl-LL-2,6-diaminoheptanedioate <=> LL-2,6-Diaminoheptanedioate + Acetate | cytosol | 3.5.1.47 | 886717.3.118_17.peg | -
diaminopimelate epimerase | LL-2,6-Diaminoheptanedioate <=> meso-2,6-Diaminoheptanedioate | cytosol | 5.1.1.7 | SEEE1445_RS24560 | -
diaminopimelate decarboxylase | meso-2,6-Diaminoheptanedioate + H+ => CO2 + L-lysine | cytosol | 4.1.1.20 | 886717.3.1204_21.peg or 886717.3.563_21.peg | -
Lysine 2,3-aminomutase (EC 5.4.3.2) | L-lysine <=> (3S)-3,6-Diaminohexanoate | cytosol | 5.4.3.2 | SEEE1445_RS41370 | -
lysine decarboxylase | H+ + L-lysine => 1,5-Diaminopentane + CO2 | cytosol | 4.1.1.18 | SEEE1445_RS24875 or SEEE1445_RS39515 | -
Cadaverine aminotranferase | 1,5-Diaminopentane + 2-Oxoglutarate => L-glutamate + H2O + H+ + Piperideine | cytosol | - | - | -
Piperideine dehydrogenase | 2 H2O + NAD+ + Piperideine => 5-Aminopentanoate + H+ + NADH | cytosol | 1.5.1 | - | -
succinyl-diaminopimelate desuccinylase | H2O + N-Succinyl-LL-2,6-diaminoheptanedioate => LL-2,6-Diaminoheptanedioate + Succinate | cytosol | 3.5.1.18 | 886717.3.3078.peg | -

Subsystem: Lysine metabolism